One subsystem of AGORA2 Cellulomonas massiliensis JC225, a genome-scale metabolic model of Cellulomonas massiliensis JC225, version 2.01: 7 reactions and 6 genes.

1. L-2-Amino-6-oxopimelate conversion to 2,3,4,5-Tetrahydrodipicolinate (spontaneous)
   L-2-Amino-6-oxopimelate => H2O + H+ + 2,3,4,5-Tetrahydrodipicolinate  (cytosol)
   MetaNetX MNXR15641

2. tetrahydrodipicolinate succinylase, EC 2.3.1.117
   H2O + Succinyl-CoA + 2,3,4,5-Tetrahydrodipicolinate => CoA + N-Succinyl-2-L-amino-6-oxoheptanedioate  (cytosol)
   Genes: HGCM_RS00590
   MetaNetX MNXR5036

3. succinyldiaminopimelate transaminase, EC 2.6.1.17
   2-Oxoglutarate + N-Succinyl-LL-2,6-diaminoheptanedioate <=> L-glutamate + N-Succinyl-2-L-amino-6-oxoheptanedioate  (cytosol)
   Genes: HGCM_RS13645
   MetaNetX MNXR32377

4. succinyl-diaminopimelate desuccinylase, EC 3.5.1.18
   H2O + N-Succinyl-LL-2,6-diaminoheptanedioate => LL-2,6-Diaminoheptanedioate + Succinate  (cytosol)
   Genes: HGCM_RS00585
   MetaNetX MNXR4792

5. diaminopimelate epimerase, EC 5.1.1.7
   LL-2,6-Diaminoheptanedioate <=> meso-2,6-Diaminoheptanedioate  (cytosol)
   Genes: HGCM_RS14020
   MetaNetX MNXR1432

6. diaminopimelate decarboxylase, EC 4.1.1.20
   meso-2,6-Diaminoheptanedioate + H+ => CO2 + L-lysine  (cytosol)
   Genes: HGCM_RS00240
   MetaNetX MNXR1430

7. lysine decarboxylase, EC 4.1.1.18
   H+ + L-lysine => 1,5-Diaminopentane + CO2  (cytosol)
   Genes: HGCM_RS02715
   MetaNetX MNXR3346

Genes: HGCM_RS00240, HGCM_RS14020, HGCM_RS02715, HGCM_RS00585, HGCM_RS13645, HGCM_RS00590

Subsystem: Lysine metabolism